Methane metabolism in Listeria monocytogenes FSL R2-561
Subsystem of Path2Models BMID000000142416, a genome-scale metabolic model of Listeria monocytogenes FSL R2-561. It holds 21 reactions and 39 genes.
The model assigns no subsystems; reactions are grouped by the KEGG pathway of their KEGG reaction, so a group may be only a fragment of its pathway. Arrows are two-way because the pipeline did not curate directions.

1. D-fructose-1,6-bisphosphate D-glyceraldehyde-3-phosphate-lyase (glycerone-phosphate-forming) (MNXR2184_i), EC 4.1.2.13
   D-fructofuranose 1,6-bisphosphate(4-) <-> D-glyceraldehyde 3-phosphate + glycerone phosphate  (intracellular)
   Genes: LMKG_00181 or LMKG_00182 or LMKG_01554 or LMKG_02473
   KEGG R01068, R01070

2. ATP:glycerone phosphotransferase (MNXR1537_i), EC 2.7.1.29
   H(+) + ADP + glycerone phosphate <-> ATP + glycerone  (intracellular)
   Genes: LMKG_01566 or LMKG_01567 or LMKG_02143 or LMKG_02144
   KEGG R01011

3. ATP:D-fructose-6-phosphate 1-phosphotransferase (MNXR39694_i), EC 2.7.1.11
   H(+) + D-fructofuranose 1,6-bisphosphate(4-) + ADP <-> ATP + beta-D-fructofuranose 6-phosphate(2-)  (intracellular)
   Genes: LMKG_00637 or LMKG_02469
   KEGG R00756, R04779

4. D-Fructose-1,6-bisphosphate 1-phosphohydrolase (MNXR39683_i), EC 3.1.3.11
   H2O + D-fructofuranose 1,6-bisphosphate(4-) <-> beta-D-fructofuranose 6-phosphate(2-) + phosphate  (intracellular)
   Genes: LMKG_02469 or LMKG_00637
   KEGG R00762, R04780

5. 3-Phosphoserine:2-oxoglutarate aminotransferase (MNXR32268_i), EC 2.6.1.52
   2-oxoglutarate + O-phospho-L-serine <-> 3-phospho-hydroxypyruvate + L-glutamate  (intracellular)
   Genes: LMKG_02006
   KEGG R04173

6. 3-Phospho-D-glycerate:NAD+ 2-oxidoreductase (MNXR4184_i), EC 1.1.1.95
   H(+) + NADH(2-) + 3-phospho-hydroxypyruvate <-> 3-phospho-D-glycerate + NAD(+)  (intracellular)
   Genes: LMKG_02007
   KEGG R01513

7. 2-Phospho-D-glycerate 2,3-phosphomutase (MNXR4195_i), EC 5.4.2.1, 5.4.2.4
   3-phospho-D-glycerate <-> 2-phospho-D-glycerate  (intracellular)
   Genes: LMKG_00104 or LMKG_00982 or LMKG_01338 or LMKG_01339 or LMKG_01379 or LMKG_02384 or LMKG_02680 or LMKG_03150
   KEGG R01518

8. 2-phospho-D-glycerate hydro-lyase (phosphoenolpyruvate-forming) (MNXR1898_i), EC 4.2.1.11
   H2O + phosphoenolpyruvate <-> 2-phospho-D-glycerate  (intracellular)
   Genes: LMKG_02681
   KEGG R00658

9. Formate:NAD+ oxidoreductase (MNXR2200_i), EC 1.2.1.2
   formate + NAD(+) <-> NADH(2-) + CO(2)  (intracellular)
   Genes: LMKG_02924
   KEGG R00519

10. pyruvate:ferredoxin 2-oxidoreductase (CoA-acetylating) (MNXR56605_i), EC 1.2.7.-, 1.2.7.1
   H(+) + CO(2) + reduced ferredoxin + acetyl-CoA(4-) <-> CoA + oxidized ferredoxin + pyruvate  (intracellular)
   Genes: LMKG_00417 or LMKG_00809 or LMKG_00847 or LMKG_01867 or LMKG_01868 or LMKG_01869 or LMKG_01870 or LMKG_02470
   KEGG R01196

11. ATP:pyruvate,water phosphotransferase (MNXR4414_i), EC 2.7.9.2
   H2O + pyruvate + ATP <-> 2 H(+) + AMP + phosphoenolpyruvate + phosphate  (intracellular)
   Genes: LMKG_01499 or LMKG_00638
   KEGG R00199

12. formate:NADP+ oxidoreductase (MNXR6148_i), EC 1.2.1.2, 1.2.1.43
   formate + NADP(+) <-> CO(2) + NADPH  (intracellular)
   Genes: LMKG_02924
   KEGG R00134

13. methanol:NAD+ oxidoreductase (MNXR640_i), EC 1.1.1.244
   H(+) + NADH(2-) + formaldehyde <-> methanol + NAD(+)  (intracellular)
   Genes: LMKG_02049
   KEGG R00605

14. Methanol:oxygen oxidereductase (MNXR10335_i), EC 1.1.3.13
   hydrogen peroxide + formaldehyde <-> methanol + dioxygen  (intracellular)
   Genes: LMKG_02049
   KEGG R00608

15. methanol:ferricytochrome-c oxidoreductase (MNXR14745_i), EC 1.1.2.7
   2 H(+) + 2 ferrocytochrome c + formaldehyde <-> methanol + 2 ferricytochrome c  (intracellular)
   Genes: LMKG_02049
   KEGG R01146

16. acetyl-CoA:phosphate acetyltransferase (MNXR4502_i), EC 2.3.1.8
   CoA + acetyl phosphate(2-) <-> acetyl-CoA(4-) + phosphate  (intracellular)
   Genes: LMKG_00216
   KEGG R00230

17. Acetate:CoA ligase (AMP-forming) (MNXR453_i), EC 6.2.1.1
   diphosphate(3-) + AMP + acetyl-CoA(4-) <-> CoA + acetate + ATP  (intracellular)
   Genes: LMKG_02118
   KEGG R00235

18. ATP:acetate phosphotransferase (MNXR390_i), EC 2.7.2.1, 2.7.2.15
   acetyl phosphate(2-) + ADP <-> acetate + ATP  (intracellular)
   Genes: LMKG_00624 or LMKG_01766
   KEGG R00315

19. 5,10-Methylenetetrahydrofolate:glycine hydroxymethyltransferase (MNXR2619_i), EC 2.1.2.1
   (6R)-5,10-methylenetetrahydrofolate + H2O + glycine <-> L-serine + (6S)-5,6,7,8-tetrahydrofolate  (intracellular)
   Genes: LMKG_02492 or LMKG_00870
   KEGG R00945

20. 5,10-methylenetetrahydromethanopterin:glycine hydroxymethyltransferase (MNXR18595_i), EC 2.1.2.-, 2.1.2.1
   H2O + glycine + 5,10-methylenetetrahydromethanopterin(3-) <-> L-serine + 5,6,7,8-tetrahydromethanopterin(3-)  (intracellular)
   Genes: LMKG_02492
   KEGG R09099

21. L-Serine:glyoxylate aminotransferase (MNXR5465_i), EC 2.6.1.45
   L-serine + glyoxylate <-> glycine + 3-hydroxypyruvate  (intracellular)
   Genes: LMKG_02492
   KEGG R00588

Genes: LMKG_00181, LMKG_00182, LMKG_01554, LMKG_02473, LMKG_02681, LMKG_00104, LMKG_00982, LMKG_01338, LMKG_01339, LMKG_01379, LMKG_02384, LMKG_02680, LMKG_03150, LMKG_00637, LMKG_02469, LMKG_02118, LMKG_02007, LMKG_02006, LMKG_02492, LMKG_00870, LMKG_00216, LMKG_00624, LMKG_01766, LMKG_01566, LMKG_01567, LMKG_02143, LMKG_02144, LMKG_01499, LMKG_00638, LMKG_02924, LMKG_02049, LMKG_00417, LMKG_00809, LMKG_00847, LMKG_01867, LMKG_01868, LMKG_01869, LMKG_01870, LMKG_02470